One subsystem of Mada106 (Talon-Jost/SynCom), a genome-scale metabolic model of an organism or community that the file does not name: 3 reactions and 1 gene.

- 2-Oxoglutarate + L-Leucine ⇌ L-Glutamate + 4MOP in the cytosol. L-Leucine:2-oxoglutarate aminotransferase (EC 2.6.1.42), encoded by gnl_DSMZ_unitig_0_quiver_consensus_936208_937305. KEGG R01090; MetaNetX MNXR96229.
- 2-Oxoglutarate + L-Valine ⇌ L-Glutamate + 3-Methyl-2-oxobutanoate in the cytosol. L-Valine:2-oxoglutarate aminotransferase (EC 2.6.1.42), encoded by gnl_DSMZ_unitig_0_quiver_consensus_936208_937305. KEGG R01214; MetaNetX MNXR96230.
- 2-Oxoglutarate + L-Isoleucine ⇌ L-Glutamate + 3MOP in the cytosol. L-Isoleucine:2-oxoglutarate aminotransferase (EC 2.6.1.42), encoded by gnl_DSMZ_unitig_0_quiver_consensus_936208_937305. KEGG R02199; MetaNetX MNXR96228.

Subsystem: PWY-8184